Anaplerotic Reactions in an organism or community that the file does not name
Subsystem of SRR9205586.asm1 (Gibbons-Lab/2021_microbiome_course_data), a genome-scale metabolic model of an organism or community that the file does not name. It holds 5 reactions and 5 genes.
The model file names no subsystems; reactions are grouped by the subsystem or pathway that their identifiers have in BiGG, VMH, KEGG or MetaCyc, so a group may be only a fragment of its pathway.

1. Malic enzyme (NAD) (ME1), EC 1.1.1.38, 1.1.1.39
   L-Malate + NAD+ => CO2 + NADH + Pyruvate  (cytosol)
   Genes: k141_28_52
   Rhea 12653, 12654; KEGG R00214; MetaNetX MNXR101446

2. Malic enzyme (NADP) (ME2), EC 1.1.1.40
   L-Malate + NADP+ => CO2 + NADPH + Pyruvate  (cytosol)
   Genes: k141_28_52
   Rhea 18253, 18254; KEGG R00216; MetaNetX MNXR101443

3. Inorganic diphosphatase (PPA), EC 3.6.1.1
   H2O + Diphosphate => H+ + 2 Phosphate  (cytosol)
   Genes: k141_30_123 or k141_62_347 or k141_75_32
   Rhea 24576, 24577; KEGG R00004; MetaNetX MNXR100808

4. Inorganic triphosphatase (PPA2), EC 3.6.1.25
   H2O + Inorganic triphosphate => H+ + Phosphate + Diphosphate  (cytosol)
   Genes: k141_30_123
   Rhea 14157, 14158; KEGG R00138; MetaNetX MNXR103069

5. Phosphoenolpyruvate carboxykinase (PPCK), EC 4.1.1.49
   ATP + Oxaloacetate => ADP + CO2 + Phosphoenolpyruvate  (cytosol)
   Genes: k141_58_358
   Rhea 18617, 18618; KEGG R00341; MetaNetX MNXR103099